EcuniculiGBM1 (maureencarey/paradigm): Fatty Acid Degradation
Organism: an organism or community that the file does not name
12 reactions and 2 genes.
The model file names no subsystems; reactions are grouped by the subsystem or pathway that their identifiers have in BiGG, VMH, KEGG or MetaCyc, so a group may be only a fragment of its pathway.

reaction | equation | compartment | EC | gene rule | PMID
FACOAL140: Fatty acid  CoA ligase  tetradecanoate | ATP + CoA + Tetradecanoate (n-C14:0) -> AMP + Diphosphate + Tetradecanoyl-CoA (n-C14:0CoA) | cytoplasm | - | ECU10_0910-t26_1-p1 | -
FAO161p_evenc: Fatty acid oxidation | 7 CoA + 7 H2O + Hexadecenoyl-CoA (n-C16:1CoA) + 7 NAD+ + NADPH + 7 O2 -> 8 Acetyl-CoA + 7 Hydrogen peroxide + 6 H+ + 7 NADH + NADP+ | cytoplasm | - | ECU06_0940-t26_1-p1 | -
FAO80pc: Fatty acid oxidation  octanoyl CoA   peroxisomal | 3 CoA + 3 H2O + 3 NAD+ + 3 O2 + Octanoyl-CoA (n-C8:0CoA) -> 4 Acetyl-CoA + 3 Hydrogen peroxide + 3 H+ + 3 NADH | cytoplasm | - | ECU06_0940-t26_1-p1 | -
FAO141p_evenc: Fatty acid oxidation | 6 CoA + 6 H2O + 6 NAD+ + NADPH + 6 O2 + Tetradecenoyl-CoA (n-C14:1CoA) -> 7 Acetyl-CoA + 6 Hydrogen peroxide + 5 H+ + 6 NADH + NADP+ | cytoplasm | - | ECU06_0940-t26_1-p1 | -
FAO161p_oddc: Fatty acid oxidation | 7 CoA + 7 H2O + Hexadecenoyl-CoA (n-C16:1CoA) + 7 NAD+ + 6 O2 -> 8 Acetyl-CoA + 6 Hydrogen peroxide + 7 H+ + 7 NADH | cytoplasm | - | ECU06_0940-t26_1-p1 | -
FAO181p_evenc: Fatty acid oxidation | 8 CoA + 8 H2O + 8 NAD+ + NADPH + 8 O2 + Octadecenoyl-CoA (n-C18:1CoA) -> 9 Acetyl-CoA + 8 Hydrogen peroxide + 7 H+ + 8 NADH + NADP+ | cytoplasm | - | ECU06_0940-t26_1-p1 | -
FAO181p_oddc: Fatty acid oxidation | 8 CoA + 8 H2O + 8 NAD+ + 7 O2 + Octadecenoyl-CoA (n-C18:1CoA) -> 9 Acetyl-CoA + 7 Hydrogen peroxide + 8 H+ + 8 NADH | cytoplasm | - | ECU06_0940-t26_1-p1 | -
FAO182p_evenevenc: Fatty acid oxidation | 8 CoA + 8 H2O + 8 NAD+ + 2 NADPH + 8 O2 + Octadecynoyl CoA n C182CoA -> 9 Acetyl-CoA + 8 Hydrogen peroxide + 6 H+ + 8 NADH + 2 NADP+ | cytoplasm | - | ECU06_0940-t26_1-p1 | -
FAO182p_evenoddc: Fatty acid oxidation | 8 CoA + 8 H2O + 8 NAD+ + NADPH + 7 O2 + Octadecynoyl CoA n C182CoA -> 9 Acetyl-CoA + 7 Hydrogen peroxide + 7 H+ + 8 NADH + NADP+ | cytoplasm | - | ECU06_0940-t26_1-p1 | -
FAO240pc: Fatty acid oxidation  tetradecansoyl CoA   peroxisomal | 3 CoA + 3 H2O + 3 NAD+ + 3 O2 + Tetracosanoyl CoA n C240CoA -> 3 Acetyl-CoA + 3 Hydrogen peroxide + 3 H+ + 3 NADH + Stearoyl-CoA (n-C18:0CoA) | cytoplasm | - | ECU06_0940-t26_1-p1 | -
FAO141p_oddc: Fatty acid oxidation | 6 CoA + 6 H2O + 6 NAD+ + 5 O2 + Tetradecenoyl-CoA (n-C14:1CoA) -> 7 Acetyl-CoA + 5 Hydrogen peroxide + 6 H+ + 6 NADH | cytoplasm | - | ECU06_0940-t26_1-p1 | -
FAO182p_oddoddc: Fatty acid oxidation | 8 CoA + 8 H2O + 8 NAD+ + 6 O2 + Octadecynoyl CoA n C182CoA -> 9 Acetyl-CoA + 6 Hydrogen peroxide + 8 H+ + 8 NADH | cytoplasm | - | ECU06_0940-t26_1-p1 | -

Genes: ECU10_0910-t26_1-p1, ECU06_0940-t26_1-p1